Gut microbiome atlas model msp_1747: Thiamine metabolism
Organism: Faecalicatena fissicatena (metagenomic species pangenome msp_1747)
11 reactions.
The model file names no subsystems; reactions are grouped by the subsystem or pathway that their identifiers have in BiGG, VMH, KEGG or MetaCyc, so a group may be only a fragment of its pathway.

- ATP + Toxopyrimidine → ADP + 4-Amino-5-phosphomethyl-2-methylpyrimidine in the cytosol. ATP:4-amino-5-hydroxymethyl-2-methylpyrimidine 5-phosphotransferase (EC 2.7.1.49), no gene assigned.
- ATP + 4-Amino-5-phosphomethyl-2-methylpyrimidine ⇌ ADP + 4-Amino-2-methyl-5-diphosphomethylpyrimidine in the cytosol. ATP:4-amino-2-methyl-5-phosphomethylpyrimidine phosphotransferase (EC 2.7.4.7), no gene assigned.
- H+ + 4-Methyl-5--2-phosphoethyl-thiazole + 4-Amino-2-methyl-5-diphosphomethylpyrimidine ⇌ PPi + Thiamine phosphate in the cytosol. 2-Methyl-4-amino-5-hydroxymethylpyrimidine-diphosphate:4-methyl-5- (EC 2.5.1.3), no gene assigned.
- ATP + Thiamine phosphate ⇌ ADP + TPP in the cytosol. ATP:thiamin-phosphate phosphotransferase (EC 2.7.4.16), no gene assigned.
- H2O + TPP → Phosphate + H+ + Thiamine phosphate in the cytosol. Thiamin diphosphate phosphohydrolase (EC 3.6.1.15), no gene assigned.
- H2O + Thiamine phosphate → Phosphate + H+ + Thiamin in the cytosol. thiamin phosphatase, extracellular (EC 3.1.3.-, 3.1.3.2), no gene assigned.
- ATP + Thiamin → AMP + TPP in the cytosol. ATP:thiamin pyrophosphotransferase (EC 2.7.6.2), no gene assigned.
- ATP + TPP ⇌ ADP + Thiamin triphosphate in the cytosol. ATP:thiamin pyrophosphotransferase (EC 2.7.4.15, 2.7.6.2), no gene assigned.
- ATP + 4-Methyl-5--2-hydroxyethyl-thiazole → ADP + 4-Methyl-5--2-phosphoethyl-thiazole in the cytosol. ATP:4-methyl-5-(2-hydroxyethyl)-thiazole 2-phosphotransferase (EC 2.7.1.50), no gene assigned.
- Pyruvate + H+ + Glyceraldehyde3-phosphate → CO2 + 1-deoxy-D-xylulose5-phosphate in the cytosol. 1-Deoxy-D-xylulose-5-phosphate pyruvate-lyase (carboxylating) (EC 2.2.1.7), no gene assigned.
- L-Cysteine + C15811 ⇌ L-Alanine + C15812 in the cytosol. L-cysteine:[ThiI] sulfurtransferase (EC 2.8.1.7), no gene assigned.